AGORA2 Campylobacter coli 7 1: Pyrimidine catabolism
Organism: Campylobacter coli 7 1
9 reactions and 7 genes.

reaction | equation | compartment | EC | gene rule | PMID
ATP:2-deoxy-5-hydroxymethylcytidine-5-diphosphate phosphotransferase | 2-Deoxy-5-hydroxymethylcytidine-5-diphosphate + ATP <=> 2-Deoxy-5-hydroxymethylcytidine-5-triphosphate + ADP | cytosol | - | ndk [WP_002778209.1] | -
Cytidine Deaminase | Cytidine + H2O + H+ => Ammonium + Uridine | cytosol | 3.5.4.5 | CCO4_RS00920 | -
Deoxycytidine Deaminase | Deoxycytidine + H2O + H+ => Deoxyuridine + Ammonium | cytosol | 3.5.4.5 | CCO4_RS00920 | -
Dihydropyrimidinase (5, 6-Dihydrouracil) | 5,6-dihydrouracil + H2O => N-carbamoyl-beta-alaninate + H+ | cytosol | 3.5.2.2 | CCO4_RS06060 | -
DUTP Diphosphatase | dUTP + H2O => dUMP + H+ + Diphosphate | cytosol | 3.6.1.-, 3.6.1.23, 3.6.1.9 | CCO4_RS03790 or WP_002812751.1 | -
5-Nucleotidase (dUMP) | dUMP + H2O => Deoxyuridine + phosphate | cytosol | 3.1.3.5, 3.1.3.89 | CCO4_RS06030 | -
5, 6-Dihydrouracil:NAD+ Oxidoreductase | 5,6-dihydrouracil + NAD+ => H+ + NADH + uracil | cytosol | 1.3.1.1 | FOC43_RS06820 [WP_002778665.1] | -
5, 6-Dihydrothymine:NAD+ Oxidoreductase | H+ + NADH + Thymine => 5,6-dihydrothymine + NAD+ | cytosol | 1.3.1.1 | FOC43_RS06820 [WP_002778665.1] | -
Dihydropyrimidinase (Dihydrothymine) | 5,6-dihydrothymine + H2O => 3-Ureidoisobutyrate + H+ | cytosol | 3.5.2.2 | CCO4_RS06060 | -

Genes: ndk, CCO4_RS00920, CCO4_RS06060, CCO4_RS03790, WP_002812751.1, CCO4_RS06030, FOC43_RS06820